azospira_genomic (mishakula-group/community_sampling): CMP phosphorylation
Organism: an organism or community that the file does not name
15 reactions and 3 genes.
The model file names no subsystems; reactions are grouped by the subsystem or pathway that their identifiers have in BiGG, VMH, KEGG or MetaCyc, so a group may be only a fragment of its pathway.

1. ATP:2'-deoxy-5-hydroxymethylcytidine-5'-diphosphate phosphotransferase, EC 2.7.4.6
   ATP0 [oryzae_c] + 2'-Deoxy-5-hydroxymethylcytidine-5'-diphosphate0 [oryzae_c] + 0.01 oryzae_rxn00107_oryzae_c0_oryzae_c upper bound [fraction_reaction] <-> ADP0 [oryzae_c] + 2'-Deoxy-5-hydroxymethylcytidine-5'-triphosphate0 [oryzae_c] + 0.01 oryzae_rxn00107_oryzae_c0_oryzae_c lower bound [fraction_reaction]
   Genes: oryzae_NC_016616_1_3369035_3368616

2. ATP:UDP phosphotransferase, EC 2.7.4.6
   ATP0 [oryzae_c] + UDP0 [oryzae_c] + 0.01 oryzae_NDPK2_oryzae_c upper bound [fraction_reaction] <-> ADP0 [oryzae_c] + UTP0 [oryzae_c] + 0.01 oryzae_NDPK2_oryzae_c lower bound [fraction_reaction]
   Genes: oryzae_NC_016616_1_3369035_3368616

3. ATP:UMP phosphotransferase, EC 2.7.4.22, 2.7.4.14, 2.7.4.5
   H+0 [oryzae_c] + ATP0 [oryzae_c] + UMP0 [oryzae_c] + 0.01 oryzae_UMPK_oryzae_c upper bound [fraction_reaction] <-> ADP0 [oryzae_c] + UDP0 [oryzae_c] + 0.01 oryzae_UMPK_oryzae_c lower bound [fraction_reaction]
   Genes: oryzae_NC_016616_1_2054590_2055219 or oryzae_NC_016616_1_2844771_2844067

4. ATP:GDP phosphotransferase, EC 2.7.4.6
   ATP0 [oryzae_c] + GDP0 [oryzae_c] + 0.01 oryzae_ATGDm_oryzae_c upper bound [fraction_reaction] <-> ADP0 [oryzae_c] + GTP0 [oryzae_c] + 0.01 oryzae_ATGDm_oryzae_c lower bound [fraction_reaction]
   Genes: oryzae_NC_016616_1_3369035_3368616

5. ATP:nucleoside-diphosphate phosphotransferase, EC 2.7.4.6
   ATP0 [oryzae_c] + NDP0 [oryzae_c] + 0.01 oryzae_rxn00238_oryzae_c0_oryzae_c upper bound [fraction_reaction] <-> ADP0 [oryzae_c] + NTP0 [oryzae_c] + 0.01 oryzae_rxn00238_oryzae_c0_oryzae_c lower bound [fraction_reaction]
   Genes: oryzae_NC_016616_1_3369035_3368616

6. ATP:CDP phosphotransferase, EC 2.7.4.6
   ATP0 [oryzae_c] + CDP0 [oryzae_c] + 0.01 oryzae_NDPK3_oryzae_c upper bound [fraction_reaction] <-> ADP0 [oryzae_c] + CTP0 [oryzae_c] + 0.01 oryzae_NDPK3_oryzae_c lower bound [fraction_reaction]
   Genes: oryzae_NC_016616_1_3369035_3368616

7. ATP:IDP phosphotransferase, EC 2.7.4.6
   ATP0 [oryzae_c] + IDP0 [oryzae_c] + 0.01 oryzae_NDPK9_oryzae_c upper bound [fraction_reaction] <-> ADP0 [oryzae_c] + ITP0 [oryzae_c] + 0.01 oryzae_NDPK9_oryzae_c lower bound [fraction_reaction]
   Genes: oryzae_NC_016616_1_3369035_3368616

8. ATP:dADP phosphotransferase, EC 2.7.4.6
   ATP0 [oryzae_c] + dADP0 [oryzae_c] + 0.01 oryzae_NDPK8_oryzae_c upper bound [fraction_reaction] <-> ADP0 [oryzae_c] + dATP0 [oryzae_c] + 0.01 oryzae_NDPK8_oryzae_c lower bound [fraction_reaction]
   Genes: oryzae_NC_016616_1_3369035_3368616

9. ATP:dCMP phosphotransferase, EC 2.7.4.22, 2.7.4.14, 2.7.4.5
   H+0 [oryzae_c] + ATP0 [oryzae_c] + dCMP0 [oryzae_c] + 0.01 oryzae_CYTK2_oryzae_c upper bound [fraction_reaction] <-> ADP0 [oryzae_c] + dCDP0 [oryzae_c] + 0.01 oryzae_CYTK2_oryzae_c lower bound [fraction_reaction]
   Genes: oryzae_NC_016616_1_2054590_2055219 or oryzae_NC_016616_1_2844771_2844067

10. ATP:dGDP phosphotransferase, EC 2.7.4.6
   ATP0 [oryzae_c] + dGDP0 [oryzae_c] + 0.01 oryzae_ATDGDm_oryzae_c upper bound [fraction_reaction] <-> ADP0 [oryzae_c] + dGTP0 [oryzae_c] + 0.01 oryzae_ATDGDm_oryzae_c lower bound [fraction_reaction]
   Genes: oryzae_NC_016616_1_3369035_3368616

11. ATP:dTDP phosphotransferase, EC 2.7.4.6
   ATP0 [oryzae_c] + dTDP0 [oryzae_c] + 0.01 oryzae_NDPK4_oryzae_c upper bound [fraction_reaction] <-> ADP0 [oryzae_c] + TTP0 [oryzae_c] + 0.01 oryzae_NDPK4_oryzae_c lower bound [fraction_reaction]
   Genes: oryzae_NC_016616_1_3369035_3368616

12. ATP:dCDP phosphotransferase, EC 2.7.4.6
   ATP0 [oryzae_c] + dCDP0 [oryzae_c] + 0.01 oryzae_NDPK7_oryzae_c upper bound [fraction_reaction] <-> ADP0 [oryzae_c] + dCTP0 [oryzae_c] + 0.01 oryzae_NDPK7_oryzae_c lower bound [fraction_reaction]
   Genes: oryzae_NC_016616_1_3369035_3368616

13. ATP:dUDP phosphotransferase, EC 2.7.4.6
   ATP0 [oryzae_c] + dUDP0 [oryzae_c] + 0.01 oryzae_NDPK6_oryzae_c upper bound [fraction_reaction] <-> ADP0 [oryzae_c] + dUTP0 [oryzae_c] + 0.01 oryzae_NDPK6_oryzae_c lower bound [fraction_reaction]
   Genes: oryzae_NC_016616_1_3369035_3368616

14. ATP:dIDP phosphotransferase, EC 2.7.4.6
   ATP0 [oryzae_c] + dIDP0 [oryzae_c] + 0.01 oryzae_NDPK10_oryzae_c upper bound [fraction_reaction] <-> ADP0 [oryzae_c] + dITP0 [oryzae_c] + 0.01 oryzae_NDPK10_oryzae_c lower bound [fraction_reaction]
   Genes: oryzae_NC_016616_1_3369035_3368616

15. ATP:CMP phosphotransferase, EC 2.7.4.22, 2.7.4.14, 2.7.4.5
   H+0 [oryzae_c] + ATP0 [oryzae_c] + CMP0 [oryzae_c] + 0.01 oryzae_CYTK1_oryzae_c upper bound [fraction_reaction] -> ADP0 [oryzae_c] + CDP0 [oryzae_c]
   Genes: oryzae_NC_016616_1_2054590_2055219 or oryzae_NC_016616_1_2844771_2844067

Genes: oryzae_NC_016616_1_3369035_3368616, oryzae_NC_016616_1_2054590_2055219, oryzae_NC_016616_1_2844771_2844067